Organism: Mus musculus
Category: Metabolic

Description
A triglyceride (TG, triacylglycerol, TAG, or triacylglyceride) is an ester derived from glycerol and three fatty acids. Triglycerides are the main constituents of body fat in humans and other animals, as well as vegetable fat. They are also present in the blood to enable the bidirectional transference of adipose fat and blood glucose from the liver, and are a major component of human skin oils (Wikipedia). De novo biosynthesis of triglycerides is also known as the phosphatidic acid pathway, and it is mainly associated with the liver and adipose tissue. All membrane-localized enzymes are coloured dark green in the image. First, dihydroxyacetone phosphate (or glycerone phosphate) from glycolysis is used by the cytosolic enzyme glycerol-3-phosphate dehydrogenase [NAD(+)] to synthesize sn-glycerol 3-phosphate. Second, the mitochondrial outer membrane enzyme glycerol-3-phosphate acyltransferase esterifies an acyl-group to the sn-1 position of sn-glycerol 3-phosphate to form 1-acyl-sn-glycerol 3-phosphate (lysophosphatidic acid or LPA). The next three steps are localized to the endoplasmic reticulum membrane. The enzyme 1-acyl-sn-glycerol-3-phosphate acyltransferase converts LPA into phosphatidic acid (1,2-diacyl-sn-glycerol 3-phosphate) by esterifying an acyl-group to the sn-2 position of the glycerol backbone. Next, magnesium-dependent phosphatidate phosphatase catalyzes the conversion of phosphatidic acid into diacylglycerol. Last, the enzyme diacylglycerol O-acyltransferase synthesizes triacylglycerol from diacylglycerol and a fatty acyl-CoA.

Proteins
Diacylglycerol O-acyltransferase 1 (Dgat1, Q9Z2A7); Glycerol-3-phosphate acyltransferase 1, mitochondrial (Gpam, Q61586); Phosphatidate phosphatase LPIN1 (Lpin1, Q91ZP3); 1-acyl-sn-glycerol-3-phosphate acyltransferase beta (Agpat2, Q8K3K7); Glycerol-3-phosphate dehydrogenase [NAD(+)], cytoplasmic (Gpd1, P13707)

Metabolites
Anteisopentadecanoyl-CoA; Coenzyme A; DG(i-22:0/18:0/0:0); Dihydroxyacetone phosphate; Glycerol 3-phosphate; Hydrogen Ion; Isodocosanoyl-CoA; LPA(i-22:0/0:0); NAD; NADH; PA(i-22:0/18:0); Phosphate; Stearoyl-CoA; TG(i-22:0/18:0/a-15:0); Water

Steps
1. NADH + Dihydroxyacetone phosphate + Hydrogen Ion => NAD + Glycerol 3-phosphate; enzyme: Glycerol-3-phosphate dehydrogenase [NAD(+)], cytoplasmic (Gpd1)
2. Isodocosanoyl-CoA + Glycerol 3-phosphate => Coenzyme A + LPA(i-22:0/0:0); enzyme: Glycerol-3-phosphate acyltransferase 1, mitochondrial (Gpam)
3. Transport: LPA(i-22:0/0:0) [Mitochondrial Outer Membrane] => LPA(i-22:0/0:0) [Endoplasmic Reticulum Membrane]
4. Stearoyl-CoA + LPA(i-22:0/0:0) => Coenzyme A + PA(i-22:0/18:0); enzyme: 1-acyl-sn-glycerol-3-phosphate acyltransferase beta (Agpat2)
5. Water + PA(i-22:0/18:0) => DG(i-22:0/18:0/0:0) + Phosphate; enzyme: Phosphatidate phosphatase LPIN1 (Lpin1)
6. Anteisopentadecanoyl-CoA + DG(i-22:0/18:0/0:0) => Coenzyme A + TG(i-22:0/18:0/a-15:0); enzyme: Diacylglycerol O-acyltransferase 1 (Dgat1)

Linked pathways
Glycolysis via Dihydroxyacetone phosphate

Pathway: De Novo Triacylglycerol Biosynthesis TG(i-22:0/18:0/a-15:0) (SMP0104277, PW105317)